Retinol metabolism in Limosilactobacillus reuteri TD1
Subsystem of Lactobacillus reuteri TD1 (Tjmoutinho/Lactobacillus), a genome-scale metabolic model of Limosilactobacillus reuteri TD1. It holds 4 reactions and 5 genes.
The model file names no subsystems; reactions are grouped by the subsystem or pathway that their identifiers have in BiGG, VMH, KEGG or MetaCyc, so a group may be only a fragment of its pathway.

1. Palmitoyl-CoA:retinol O-acyltransferase (rxn01701_c), EC 2.3.1.76
   Palmitoyl-CoA + Retinol ⇌ CoA + Retinol palmitate  (cytosol)
   Genes: 1358027_._3_._peg_._412

2. Acyl-CoA:retinol O-acyltransferase (rxn06160_c), EC 2.3.1.76
   Retinol + Acyl-CoA ⇌ CoA + H+ + Retinyl ester  (cytosol)
   Genes: 1358027_._3_._peg_._412

3. Retinol:NAD+ oxidoreductase (rxn01530_c), EC 1.1.1.1, 1.1.1.105
   NAD + Retinol ⇌ NADH + H+ + Retinal  (cytosol)
   Genes: 1358027_._3_._peg_._1568 or 1358027_._3_._peg_._1615 or 1358027_._3_._peg_._1684 or 1358027_._3_._peg_._328

4. Palmitoyl-CoA:retinol O-acyltransferase (rxn11892_c), EC 2.3.1.76
   Palmitoyl-CoA + 11-cis-Retinol ⇌ CoA + 11-cis-Retinyl palmitate  (cytosol)
   Genes: 1358027_._3_._peg_._412

Genes: 1358027_._3_._peg_._412, 1358027_._3_._peg_._1568, 1358027_._3_._peg_._1615, 1358027_._3_._peg_._1684, 1358027_._3_._peg_._328